modelPP_COL (edkerk/pcSecYeastSpecies): Reactions with no subsystem (part 99 of 117)
Organism: Komagataella phaffii GS115
18080 reactions and 849 genes.

reaction | equation | compartment | EC | gene rule | PMID
r_PAS_chr4_0818_peptide_translation | 1126 H2O + 563 ATP + 563 GTP + 9 L-Tyrosyl-tRNA(Tyr) + 10 L-Alanyl-tRNA(Ala) + 17 L-Arginyl-tRNA(Arg) + 14 L-Asparaginyl-tRNA(Asn) + 9 L-Cysteinyl-tRNA(Cys) + 10 L-Glutaminyl-tRNA(Gln) + 18 Glycyl-tRNA(Gly) + 5 L-Histidyl-tRNA(His) + 21 L-Isoleucyl-tRNA(Ile) + 26 L-Leucyl-tRNA(Leu) + 21 L-Lysine-tRNA (Lys) + 10 L-Methionyl-tRNA (Met) + 12 L-Phenylalanyl-tRNA(Phe) + 9 L-Prolyl-tRNA(Pro) + 16 L-Seryl-tRNA(Ser) + 19 L-Threonyl-tRNA(Thr) + 5 L-Tryptophanyl-tRNA(Trp) + 14 L-Valyl-tRNA(Val) + 13 L-Aspartyl-tRNA(Asp) + 23 L-Glutamyl-tRNA(Glu) -> 1126 H+ + 1126 Phosphate + 563 ADP + 563 GDP + 9 tRNA(Tyr) + 10 tRNA(Ala) + 17 tRNA(Arg) + 14 tRNA(Asn) + 9 tRNA(Cys) + 10 tRNA(Gln) + 18 tRNA(Gly) + 5 tRNA(His) + 21 tRNA(Ile) + 26 tRNA(Leu) + 21 tRNA(Lys) + 10 tRNA(Met) + 12 tRNA(Phe) + 9 tRNA(Pro) + 16 tRNA(Ser) + 19 tRNA(Thr) + 5 tRNA(Trp) + 14 tRNA(Val) + 13 tRNA(Asp) + 23 tRNA (Glu) + PAS_chr4_0818_peptide | cytoplasm | - | - | -
r_PAS_chr4_0819_peptide_translation | 1962 H2O + 981 ATP + 981 GTP + 13 L-Tyrosyl-tRNA(Tyr) + 39 L-Alanyl-tRNA(Ala) + 31 L-Arginyl-tRNA(Arg) + 25 L-Asparaginyl-tRNA(Asn) + 4 L-Cysteinyl-tRNA(Cys) + 16 L-Glutaminyl-tRNA(Gln) + 26 Glycyl-tRNA(Gly) + 7 L-Histidyl-tRNA(His) + 34 L-Isoleucyl-tRNA(Ile) + 52 L-Leucyl-tRNA(Leu) + 26 L-Lysine-tRNA (Lys) + 13 L-Methionyl-tRNA (Met) + 16 L-Phenylalanyl-tRNA(Phe) + 26 L-Prolyl-tRNA(Pro) + 41 L-Seryl-tRNA(Ser) + 28 L-Threonyl-tRNA(Thr) + 3 L-Tryptophanyl-tRNA(Trp) + 34 L-Valyl-tRNA(Val) + 24 L-Aspartyl-tRNA(Asp) + 32 L-Glutamyl-tRNA(Glu) -> 1962 H+ + 1962 Phosphate + 981 ADP + 981 GDP + 13 tRNA(Tyr) + 39 tRNA(Ala) + 31 tRNA(Arg) + 25 tRNA(Asn) + 4 tRNA(Cys) + 16 tRNA(Gln) + 26 tRNA(Gly) + 7 tRNA(His) + 34 tRNA(Ile) + 52 tRNA(Leu) + 26 tRNA(Lys) + 13 tRNA(Met) + 16 tRNA(Phe) + 26 tRNA(Pro) + 41 tRNA(Ser) + 28 tRNA(Thr) + 3 tRNA(Trp) + 34 tRNA(Val) + 24 tRNA(Asp) + 32 tRNA (Glu) + PAS_chr4_0819_peptide | cytoplasm | - | - | -
r_PAS_chr4_0821_peptide_translation | 2658 H2O + 1329 ATP + 1329 GTP + 30 L-Tyrosyl-tRNA(Tyr) + 43 L-Alanyl-tRNA(Ala) + 33 L-Arginyl-tRNA(Arg) + 31 L-Asparaginyl-tRNA(Asn) + 11 L-Cysteinyl-tRNA(Cys) + 15 L-Glutaminyl-tRNA(Gln) + 59 Glycyl-tRNA(Gly) + 23 L-Histidyl-tRNA(His) + 33 L-Isoleucyl-tRNA(Ile) + 49 L-Leucyl-tRNA(Leu) + 38 L-Lysine-tRNA (Lys) + 17 L-Methionyl-tRNA (Met) + 28 L-Phenylalanyl-tRNA(Phe) + 44 L-Prolyl-tRNA(Pro) + 45 L-Seryl-tRNA(Ser) + 37 L-Threonyl-tRNA(Thr) + 9 L-Tryptophanyl-tRNA(Trp) + 36 L-Valyl-tRNA(Val) + 43 L-Aspartyl-tRNA(Asp) + 40 L-Glutamyl-tRNA(Glu) -> 2658 H+ + 2658 Phosphate + 1329 ADP + 1329 GDP + 30 tRNA(Tyr) + 43 tRNA(Ala) + 33 tRNA(Arg) + 31 tRNA(Asn) + 11 tRNA(Cys) + 15 tRNA(Gln) + 59 tRNA(Gly) + 23 tRNA(His) + 33 tRNA(Ile) + 49 tRNA(Leu) + 38 tRNA(Lys) + 17 tRNA(Met) + 28 tRNA(Phe) + 44 tRNA(Pro) + 45 tRNA(Ser) + 37 tRNA(Thr) + 9 tRNA(Trp) + 36 tRNA(Val) + 43 tRNA(Asp) + 40 tRNA (Glu) + PAS_chr4_0821_peptide | cytoplasm | - | - | -
r_PAS_chr4_0826_peptide_translation | 1346 H2O + 673 ATP + 673 GTP + 8 L-Tyrosyl-tRNA(Tyr) + 19 L-Alanyl-tRNA(Ala) + 21 L-Arginyl-tRNA(Arg) + 24 L-Asparaginyl-tRNA(Asn) + 7 L-Cysteinyl-tRNA(Cys) + 10 L-Glutaminyl-tRNA(Gln) + 14 Glycyl-tRNA(Gly) + 7 L-Histidyl-tRNA(His) + 26 L-Isoleucyl-tRNA(Ile) + 22 L-Leucyl-tRNA(Leu) + 21 L-Lysine-tRNA (Lys) + 5 L-Methionyl-tRNA (Met) + 15 L-Phenylalanyl-tRNA(Phe) + 19 L-Prolyl-tRNA(Pro) + 24 L-Seryl-tRNA(Ser) + 16 L-Threonyl-tRNA(Thr) + 2 L-Tryptophanyl-tRNA(Trp) + 30 L-Valyl-tRNA(Val) + 24 L-Aspartyl-tRNA(Asp) + 22 L-Glutamyl-tRNA(Glu) -> 1346 H+ + 1346 Phosphate + 673 ADP + 673 GDP + 8 tRNA(Tyr) + 19 tRNA(Ala) + 21 tRNA(Arg) + 24 tRNA(Asn) + 7 tRNA(Cys) + 10 tRNA(Gln) + 14 tRNA(Gly) + 7 tRNA(His) + 26 tRNA(Ile) + 22 tRNA(Leu) + 21 tRNA(Lys) + 5 tRNA(Met) + 15 tRNA(Phe) + 19 tRNA(Pro) + 24 tRNA(Ser) + 16 tRNA(Thr) + 2 tRNA(Trp) + 30 tRNA(Val) + 24 tRNA(Asp) + 22 tRNA (Glu) + PAS_chr4_0826_peptide | cytoplasm | - | - | -
r_PAS_chr4_0830_peptide_translation | 1858 H2O + 929 ATP + 929 GTP + 16 L-Tyrosyl-tRNA(Tyr) + 32 L-Alanyl-tRNA(Ala) + 22 L-Arginyl-tRNA(Arg) + 24 L-Asparaginyl-tRNA(Asn) + 4 L-Cysteinyl-tRNA(Cys) + 11 L-Glutaminyl-tRNA(Gln) + 32 Glycyl-tRNA(Gly) + 18 L-Histidyl-tRNA(His) + 29 L-Isoleucyl-tRNA(Ile) + 52 L-Leucyl-tRNA(Leu) + 28 L-Lysine-tRNA (Lys) + 14 L-Methionyl-tRNA (Met) + 24 L-Phenylalanyl-tRNA(Phe) + 17 L-Prolyl-tRNA(Pro) + 32 L-Seryl-tRNA(Ser) + 19 L-Threonyl-tRNA(Thr) + 3 L-Tryptophanyl-tRNA(Trp) + 28 L-Valyl-tRNA(Val) + 32 L-Aspartyl-tRNA(Asp) + 27 L-Glutamyl-tRNA(Glu) -> 1858 H+ + 1858 Phosphate + 929 ADP + 929 GDP + 16 tRNA(Tyr) + 32 tRNA(Ala) + 22 tRNA(Arg) + 24 tRNA(Asn) + 4 tRNA(Cys) + 11 tRNA(Gln) + 32 tRNA(Gly) + 18 tRNA(His) + 29 tRNA(Ile) + 52 tRNA(Leu) + 28 tRNA(Lys) + 14 tRNA(Met) + 24 tRNA(Phe) + 17 tRNA(Pro) + 32 tRNA(Ser) + 19 tRNA(Thr) + 3 tRNA(Trp) + 28 tRNA(Val) + 32 tRNA(Asp) + 27 tRNA (Glu) + PAS_chr4_0830_peptide | cytoplasm | - | - | -
r_PAS_chr4_0836_peptide_translation | 2586 H2O + 1293 ATP + 1293 GTP + 17 L-Tyrosyl-tRNA(Tyr) + 45 L-Alanyl-tRNA(Ala) + 24 L-Arginyl-tRNA(Arg) + 17 L-Asparaginyl-tRNA(Asn) + 5 L-Cysteinyl-tRNA(Cys) + 13 L-Glutaminyl-tRNA(Gln) + 51 Glycyl-tRNA(Gly) + 6 L-Histidyl-tRNA(His) + 37 L-Isoleucyl-tRNA(Ile) + 79 L-Leucyl-tRNA(Leu) + 25 L-Lysine-tRNA (Lys) + 19 L-Methionyl-tRNA (Met) + 44 L-Phenylalanyl-tRNA(Phe) + 37 L-Prolyl-tRNA(Pro) + 59 L-Seryl-tRNA(Ser) + 40 L-Threonyl-tRNA(Thr) + 12 L-Tryptophanyl-tRNA(Trp) + 47 L-Valyl-tRNA(Val) + 33 L-Aspartyl-tRNA(Asp) + 36 L-Glutamyl-tRNA(Glu) -> 2586 H+ + 2586 Phosphate + 1293 ADP + 1293 GDP + 17 tRNA(Tyr) + 45 tRNA(Ala) + 24 tRNA(Arg) + 17 tRNA(Asn) + 5 tRNA(Cys) + 13 tRNA(Gln) + 51 tRNA(Gly) + 6 tRNA(His) + 37 tRNA(Ile) + 79 tRNA(Leu) + 25 tRNA(Lys) + 19 tRNA(Met) + 44 tRNA(Phe) + 37 tRNA(Pro) + 59 tRNA(Ser) + 40 tRNA(Thr) + 12 tRNA(Trp) + 47 tRNA(Val) + 33 tRNA(Asp) + 36 tRNA (Glu) + PAS_chr4_0836_peptide | cytoplasm | - | - | -
r_PAS_chr4_0840_peptide_translation | 530 H2O + 265 ATP + 265 GTP + 4 L-Tyrosyl-tRNA(Tyr) + 7 L-Alanyl-tRNA(Ala) + 3 L-Arginyl-tRNA(Arg) + 7 L-Asparaginyl-tRNA(Asn) + 2 L-Cysteinyl-tRNA(Cys) + 6 L-Glutaminyl-tRNA(Gln) + 7 Glycyl-tRNA(Gly) + 2 L-Histidyl-tRNA(His) + 6 L-Isoleucyl-tRNA(Ile) + 20 L-Leucyl-tRNA(Leu) + 11 L-Lysine-tRNA (Lys) + 4 L-Methionyl-tRNA (Met) + 6 L-Phenylalanyl-tRNA(Phe) + 4 L-Prolyl-tRNA(Pro) + 10 L-Seryl-tRNA(Ser) + 9 L-Threonyl-tRNA(Thr) + 12 L-Valyl-tRNA(Val) + 5 L-Aspartyl-tRNA(Asp) + 7 L-Glutamyl-tRNA(Glu) -> 530 H+ + 530 Phosphate + 265 ADP + 265 GDP + 4 tRNA(Tyr) + 7 tRNA(Ala) + 3 tRNA(Arg) + 7 tRNA(Asn) + 2 tRNA(Cys) + 6 tRNA(Gln) + 7 tRNA(Gly) + 2 tRNA(His) + 6 tRNA(Ile) + 20 tRNA(Leu) + 11 tRNA(Lys) + 4 tRNA(Met) + 6 tRNA(Phe) + 4 tRNA(Pro) + 10 tRNA(Ser) + 9 tRNA(Thr) + 12 tRNA(Val) + 5 tRNA(Asp) + 7 tRNA (Glu) + PAS_chr4_0840_peptide | cytoplasm | - | - | -
r_PAS_chr4_0842_peptide_translation | 1286 H2O + 643 ATP + 643 GTP + 16 L-Tyrosyl-tRNA(Tyr) + 16 L-Alanyl-tRNA(Ala) + 8 L-Arginyl-tRNA(Arg) + 18 L-Asparaginyl-tRNA(Asn) + 4 L-Cysteinyl-tRNA(Cys) + 15 L-Glutaminyl-tRNA(Gln) + 22 Glycyl-tRNA(Gly) + 10 L-Histidyl-tRNA(His) + 15 L-Isoleucyl-tRNA(Ile) + 30 L-Leucyl-tRNA(Leu) + 30 L-Lysine-tRNA (Lys) + 4 L-Methionyl-tRNA (Met) + 17 L-Phenylalanyl-tRNA(Phe) + 14 L-Prolyl-tRNA(Pro) + 20 L-Seryl-tRNA(Ser) + 13 L-Threonyl-tRNA(Thr) + 5 L-Tryptophanyl-tRNA(Trp) + 17 L-Valyl-tRNA(Val) + 21 L-Aspartyl-tRNA(Asp) + 26 L-Glutamyl-tRNA(Glu) -> 1286 H+ + 1286 Phosphate + 643 ADP + 643 GDP + 16 tRNA(Tyr) + 16 tRNA(Ala) + 8 tRNA(Arg) + 18 tRNA(Asn) + 4 tRNA(Cys) + 15 tRNA(Gln) + 22 tRNA(Gly) + 10 tRNA(His) + 15 tRNA(Ile) + 30 tRNA(Leu) + 30 tRNA(Lys) + 4 tRNA(Met) + 17 tRNA(Phe) + 14 tRNA(Pro) + 20 tRNA(Ser) + 13 tRNA(Thr) + 5 tRNA(Trp) + 17 tRNA(Val) + 21 tRNA(Asp) + 26 tRNA (Glu) + PAS_chr4_0842_peptide | cytoplasm | - | - | -
r_PAS_chr4_0847_peptide_translation | 1642 H2O + 821 ATP + 821 GTP + 17 L-Tyrosyl-tRNA(Tyr) + 18 L-Alanyl-tRNA(Ala) + 14 L-Arginyl-tRNA(Arg) + 22 L-Asparaginyl-tRNA(Asn) + L-Cysteinyl-tRNA(Cys) + 11 L-Glutaminyl-tRNA(Gln) + 17 Glycyl-tRNA(Gly) + 12 L-Histidyl-tRNA(His) + 19 L-Isoleucyl-tRNA(Ile) + 48 L-Leucyl-tRNA(Leu) + 19 L-Lysine-tRNA (Lys) + 5 L-Methionyl-tRNA (Met) + 24 L-Phenylalanyl-tRNA(Phe) + 27 L-Prolyl-tRNA(Pro) + 25 L-Seryl-tRNA(Ser) + 15 L-Threonyl-tRNA(Thr) + 10 L-Tryptophanyl-tRNA(Trp) + 32 L-Valyl-tRNA(Val) + 30 L-Aspartyl-tRNA(Asp) + 44 L-Glutamyl-tRNA(Glu) -> 1642 H+ + 1642 Phosphate + 821 ADP + 821 GDP + 17 tRNA(Tyr) + 18 tRNA(Ala) + 14 tRNA(Arg) + 22 tRNA(Asn) + tRNA(Cys) + 11 tRNA(Gln) + 17 tRNA(Gly) + 12 tRNA(His) + 19 tRNA(Ile) + 48 tRNA(Leu) + 19 tRNA(Lys) + 5 tRNA(Met) + 24 tRNA(Phe) + 27 tRNA(Pro) + 25 tRNA(Ser) + 15 tRNA(Thr) + 10 tRNA(Trp) + 32 tRNA(Val) + 30 tRNA(Asp) + 44 tRNA (Glu) + PAS_chr4_0847_peptide | cytoplasm | - | - | -
r_PAS_chr4_0865_peptide_translation | 1906 H2O + 953 ATP + 953 GTP + 16 L-Tyrosyl-tRNA(Tyr) + 27 L-Alanyl-tRNA(Ala) + 23 L-Arginyl-tRNA(Arg) + 22 L-Asparaginyl-tRNA(Asn) + 10 L-Cysteinyl-tRNA(Cys) + 20 L-Glutaminyl-tRNA(Gln) + 31 Glycyl-tRNA(Gly) + 14 L-Histidyl-tRNA(His) + 24 L-Isoleucyl-tRNA(Ile) + 42 L-Leucyl-tRNA(Leu) + 21 L-Lysine-tRNA (Lys) + 8 L-Methionyl-tRNA (Met) + 22 L-Phenylalanyl-tRNA(Phe) + 23 L-Prolyl-tRNA(Pro) + 50 L-Seryl-tRNA(Ser) + 21 L-Threonyl-tRNA(Thr) + 8 L-Tryptophanyl-tRNA(Trp) + 35 L-Valyl-tRNA(Val) + 26 L-Aspartyl-tRNA(Asp) + 33 L-Glutamyl-tRNA(Glu) -> 1906 H+ + 1906 Phosphate + 953 ADP + 953 GDP + 16 tRNA(Tyr) + 27 tRNA(Ala) + 23 tRNA(Arg) + 22 tRNA(Asn) + 10 tRNA(Cys) + 20 tRNA(Gln) + 31 tRNA(Gly) + 14 tRNA(His) + 24 tRNA(Ile) + 42 tRNA(Leu) + 21 tRNA(Lys) + 8 tRNA(Met) + 22 tRNA(Phe) + 23 tRNA(Pro) + 50 tRNA(Ser) + 21 tRNA(Thr) + 8 tRNA(Trp) + 35 tRNA(Val) + 26 tRNA(Asp) + 33 tRNA (Glu) + PAS_chr4_0865_peptide | cytoplasm | - | - | -
r_PAS_chr4_0866_peptide_translation | 1658 H2O + 829 ATP + 829 GTP + 15 L-Tyrosyl-tRNA(Tyr) + 36 L-Alanyl-tRNA(Ala) + 27 L-Arginyl-tRNA(Arg) + 12 L-Asparaginyl-tRNA(Asn) + 7 L-Cysteinyl-tRNA(Cys) + 12 L-Glutaminyl-tRNA(Gln) + 19 Glycyl-tRNA(Gly) + 11 L-Histidyl-tRNA(His) + 28 L-Isoleucyl-tRNA(Ile) + 45 L-Leucyl-tRNA(Leu) + 17 L-Lysine-tRNA (Lys) + 3 L-Methionyl-tRNA (Met) + 20 L-Phenylalanyl-tRNA(Phe) + 20 L-Prolyl-tRNA(Pro) + 38 L-Seryl-tRNA(Ser) + 23 L-Threonyl-tRNA(Thr) + 10 L-Tryptophanyl-tRNA(Trp) + 34 L-Valyl-tRNA(Val) + 20 L-Aspartyl-tRNA(Asp) + 17 L-Glutamyl-tRNA(Glu) -> 1658 H+ + 1658 Phosphate + 829 ADP + 829 GDP + 15 tRNA(Tyr) + 36 tRNA(Ala) + 27 tRNA(Arg) + 12 tRNA(Asn) + 7 tRNA(Cys) + 12 tRNA(Gln) + 19 tRNA(Gly) + 11 tRNA(His) + 28 tRNA(Ile) + 45 tRNA(Leu) + 17 tRNA(Lys) + 3 tRNA(Met) + 20 tRNA(Phe) + 20 tRNA(Pro) + 38 tRNA(Ser) + 23 tRNA(Thr) + 10 tRNA(Trp) + 34 tRNA(Val) + 20 tRNA(Asp) + 17 tRNA (Glu) + PAS_chr4_0866_peptide | cytoplasm | - | - | -
r_PAS_chr4_0874_peptide_translation | 730 H2O + 365 ATP + 365 GTP + 8 L-Tyrosyl-tRNA(Tyr) + 9 L-Alanyl-tRNA(Ala) + 6 L-Arginyl-tRNA(Arg) + 10 L-Asparaginyl-tRNA(Asn) + L-Cysteinyl-tRNA(Cys) + 9 L-Glutaminyl-tRNA(Gln) + 9 Glycyl-tRNA(Gly) + L-Histidyl-tRNA(His) + 13 L-Isoleucyl-tRNA(Ile) + 16 L-Leucyl-tRNA(Leu) + 12 L-Lysine-tRNA (Lys) + 4 L-Methionyl-tRNA (Met) + 11 L-Phenylalanyl-tRNA(Phe) + 6 L-Prolyl-tRNA(Pro) + 18 L-Seryl-tRNA(Ser) + 12 L-Threonyl-tRNA(Thr) + 4 L-Tryptophanyl-tRNA(Trp) + 18 L-Valyl-tRNA(Val) + 9 L-Aspartyl-tRNA(Asp) + 6 L-Glutamyl-tRNA(Glu) -> 730 H+ + 730 Phosphate + 365 ADP + 365 GDP + 8 tRNA(Tyr) + 9 tRNA(Ala) + 6 tRNA(Arg) + 10 tRNA(Asn) + tRNA(Cys) + 9 tRNA(Gln) + 9 tRNA(Gly) + tRNA(His) + 13 tRNA(Ile) + 16 tRNA(Leu) + 12 tRNA(Lys) + 4 tRNA(Met) + 11 tRNA(Phe) + 6 tRNA(Pro) + 18 tRNA(Ser) + 12 tRNA(Thr) + 4 tRNA(Trp) + 18 tRNA(Val) + 9 tRNA(Asp) + 6 tRNA (Glu) + PAS_chr4_0874_peptide | cytoplasm | - | - | -
r_PAS_chr4_0877_peptide_translation | 1226 H2O + 613 ATP + 613 GTP + 8 L-Tyrosyl-tRNA(Tyr) + 29 L-Alanyl-tRNA(Ala) + 20 L-Arginyl-tRNA(Arg) + 13 L-Asparaginyl-tRNA(Asn) + 3 L-Cysteinyl-tRNA(Cys) + 11 L-Glutaminyl-tRNA(Gln) + 23 Glycyl-tRNA(Gly) + 5 L-Histidyl-tRNA(His) + 17 L-Isoleucyl-tRNA(Ile) + 35 L-Leucyl-tRNA(Leu) + 13 L-Lysine-tRNA (Lys) + 12 L-Methionyl-tRNA (Met) + 14 L-Phenylalanyl-tRNA(Phe) + 14 L-Prolyl-tRNA(Pro) + 25 L-Seryl-tRNA(Ser) + 24 L-Threonyl-tRNA(Thr) + 4 L-Tryptophanyl-tRNA(Trp) + 16 L-Valyl-tRNA(Val) + 10 L-Aspartyl-tRNA(Asp) + 10 L-Glutamyl-tRNA(Glu) -> 1226 H+ + 1226 Phosphate + 613 ADP + 613 GDP + 8 tRNA(Tyr) + 29 tRNA(Ala) + 20 tRNA(Arg) + 13 tRNA(Asn) + 3 tRNA(Cys) + 11 tRNA(Gln) + 23 tRNA(Gly) + 5 tRNA(His) + 17 tRNA(Ile) + 35 tRNA(Leu) + 13 tRNA(Lys) + 12 tRNA(Met) + 14 tRNA(Phe) + 14 tRNA(Pro) + 25 tRNA(Ser) + 24 tRNA(Thr) + 4 tRNA(Trp) + 16 tRNA(Val) + 10 tRNA(Asp) + 10 tRNA (Glu) + PAS_chr4_0877_peptide | cytoplasm | - | - | -
r_PAS_chr4_0892_peptide_translation | 382 H2O + 191 ATP + 191 GTP + 3 L-Tyrosyl-tRNA(Tyr) + 9 L-Alanyl-tRNA(Ala) + 4 L-Arginyl-tRNA(Arg) + 10 L-Asparaginyl-tRNA(Asn) + 6 L-Glutaminyl-tRNA(Gln) + 3 Glycyl-tRNA(Gly) + L-Histidyl-tRNA(His) + 4 L-Isoleucyl-tRNA(Ile) + 12 L-Leucyl-tRNA(Leu) + 8 L-Lysine-tRNA (Lys) + 2 L-Methionyl-tRNA (Met) + 4 L-Phenylalanyl-tRNA(Phe) + L-Prolyl-tRNA(Pro) + 7 L-Seryl-tRNA(Ser) + 3 L-Threonyl-tRNA(Thr) + L-Tryptophanyl-tRNA(Trp) + 5 L-Valyl-tRNA(Val) + 8 L-Aspartyl-tRNA(Asp) + 4 L-Glutamyl-tRNA(Glu) -> 382 H+ + 382 Phosphate + 191 ADP + 191 GDP + 3 tRNA(Tyr) + 9 tRNA(Ala) + 4 tRNA(Arg) + 10 tRNA(Asn) + 6 tRNA(Gln) + 3 tRNA(Gly) + tRNA(His) + 4 tRNA(Ile) + 12 tRNA(Leu) + 8 tRNA(Lys) + 2 tRNA(Met) + 4 tRNA(Phe) + tRNA(Pro) + 7 tRNA(Ser) + 3 tRNA(Thr) + tRNA(Trp) + 5 tRNA(Val) + 8 tRNA(Asp) + 4 tRNA (Glu) + PAS_chr4_0892_peptide | cytoplasm | - | - | -
r_PAS_chr4_0906_peptide_translation | 690 H2O + 345 ATP + 345 GTP + 7 L-Tyrosyl-tRNA(Tyr) + 7 L-Alanyl-tRNA(Ala) + 6 L-Arginyl-tRNA(Arg) + 9 L-Asparaginyl-tRNA(Asn) + L-Cysteinyl-tRNA(Cys) + 3 L-Glutaminyl-tRNA(Gln) + 16 Glycyl-tRNA(Gly) + L-Histidyl-tRNA(His) + 13 L-Isoleucyl-tRNA(Ile) + 15 L-Leucyl-tRNA(Leu) + 10 L-Lysine-tRNA (Lys) + 5 L-Methionyl-tRNA (Met) + 10 L-Phenylalanyl-tRNA(Phe) + 10 L-Prolyl-tRNA(Pro) + 12 L-Seryl-tRNA(Ser) + 9 L-Threonyl-tRNA(Thr) + L-Tryptophanyl-tRNA(Trp) + 19 L-Valyl-tRNA(Val) + 10 L-Aspartyl-tRNA(Asp) + 8 L-Glutamyl-tRNA(Glu) -> 690 H+ + 690 Phosphate + 345 ADP + 345 GDP + 7 tRNA(Tyr) + 7 tRNA(Ala) + 6 tRNA(Arg) + 9 tRNA(Asn) + tRNA(Cys) + 3 tRNA(Gln) + 16 tRNA(Gly) + tRNA(His) + 13 tRNA(Ile) + 15 tRNA(Leu) + 10 tRNA(Lys) + 5 tRNA(Met) + 10 tRNA(Phe) + 10 tRNA(Pro) + 12 tRNA(Ser) + 9 tRNA(Thr) + tRNA(Trp) + 19 tRNA(Val) + 10 tRNA(Asp) + 8 tRNA (Glu) + PAS_chr4_0906_peptide | cytoplasm | - | - | -
r_PAS_chr4_0907_peptide_translation | 1206 H2O + 603 ATP + 603 GTP + 9 L-Tyrosyl-tRNA(Tyr) + 17 L-Alanyl-tRNA(Ala) + 15 L-Arginyl-tRNA(Arg) + 29 L-Asparaginyl-tRNA(Asn) + 5 L-Cysteinyl-tRNA(Cys) + 11 L-Glutaminyl-tRNA(Gln) + 15 Glycyl-tRNA(Gly) + 8 L-Histidyl-tRNA(His) + 25 L-Isoleucyl-tRNA(Ile) + 21 L-Leucyl-tRNA(Leu) + 22 L-Lysine-tRNA (Lys) + 2 L-Methionyl-tRNA (Met) + 16 L-Phenylalanyl-tRNA(Phe) + 8 L-Prolyl-tRNA(Pro) + 21 L-Seryl-tRNA(Ser) + 9 L-Threonyl-tRNA(Thr) + 9 L-Tryptophanyl-tRNA(Trp) + 18 L-Valyl-tRNA(Val) + 22 L-Aspartyl-tRNA(Asp) + 19 L-Glutamyl-tRNA(Glu) -> 1206 H+ + 1206 Phosphate + 603 ADP + 603 GDP + 9 tRNA(Tyr) + 17 tRNA(Ala) + 15 tRNA(Arg) + 29 tRNA(Asn) + 5 tRNA(Cys) + 11 tRNA(Gln) + 15 tRNA(Gly) + 8 tRNA(His) + 25 tRNA(Ile) + 21 tRNA(Leu) + 22 tRNA(Lys) + 2 tRNA(Met) + 16 tRNA(Phe) + 8 tRNA(Pro) + 21 tRNA(Ser) + 9 tRNA(Thr) + 9 tRNA(Trp) + 18 tRNA(Val) + 22 tRNA(Asp) + 19 tRNA (Glu) + PAS_chr4_0907_peptide | cytoplasm | - | - | -
r_PAS_chr4_0912_peptide_translation | 2318 H2O + 1159 ATP + 1159 GTP + 15 L-Tyrosyl-tRNA(Tyr) + 30 L-Alanyl-tRNA(Ala) + 37 L-Arginyl-tRNA(Arg) + 35 L-Asparaginyl-tRNA(Asn) + 5 L-Cysteinyl-tRNA(Cys) + 17 L-Glutaminyl-tRNA(Gln) + 29 Glycyl-tRNA(Gly) + 18 L-Histidyl-tRNA(His) + 25 L-Isoleucyl-tRNA(Ile) + 62 L-Leucyl-tRNA(Leu) + 31 L-Lysine-tRNA (Lys) + 12 L-Methionyl-tRNA (Met) + 19 L-Phenylalanyl-tRNA(Phe) + 36 L-Prolyl-tRNA(Pro) + 71 L-Seryl-tRNA(Ser) + 32 L-Threonyl-tRNA(Thr) + 6 L-Tryptophanyl-tRNA(Trp) + 33 L-Valyl-tRNA(Val) + 33 L-Aspartyl-tRNA(Asp) + 33 L-Glutamyl-tRNA(Glu) -> 2318 H+ + 2318 Phosphate + 1159 ADP + 1159 GDP + 15 tRNA(Tyr) + 30 tRNA(Ala) + 37 tRNA(Arg) + 35 tRNA(Asn) + 5 tRNA(Cys) + 17 tRNA(Gln) + 29 tRNA(Gly) + 18 tRNA(His) + 25 tRNA(Ile) + 62 tRNA(Leu) + 31 tRNA(Lys) + 12 tRNA(Met) + 19 tRNA(Phe) + 36 tRNA(Pro) + 71 tRNA(Ser) + 32 tRNA(Thr) + 6 tRNA(Trp) + 33 tRNA(Val) + 33 tRNA(Asp) + 33 tRNA (Glu) + PAS_chr4_0912_peptide | cytoplasm | - | - | -
r_PAS_chr4_0922_peptide_translation | 1002 H2O + 501 ATP + 501 GTP + 10 L-Tyrosyl-tRNA(Tyr) + 9 L-Alanyl-tRNA(Ala) + 14 L-Arginyl-tRNA(Arg) + 12 L-Asparaginyl-tRNA(Asn) + 10 L-Glutaminyl-tRNA(Gln) + 17 Glycyl-tRNA(Gly) + 8 L-Histidyl-tRNA(His) + 13 L-Isoleucyl-tRNA(Ile) + 37 L-Leucyl-tRNA(Leu) + 15 L-Lysine-tRNA (Lys) + 5 L-Methionyl-tRNA (Met) + 12 L-Phenylalanyl-tRNA(Phe) + 9 L-Prolyl-tRNA(Pro) + 14 L-Seryl-tRNA(Ser) + 13 L-Threonyl-tRNA(Thr) + 3 L-Tryptophanyl-tRNA(Trp) + 14 L-Valyl-tRNA(Val) + 18 L-Aspartyl-tRNA(Asp) + 17 L-Glutamyl-tRNA(Glu) -> 1002 H+ + 1002 Phosphate + 501 ADP + 501 GDP + 10 tRNA(Tyr) + 9 tRNA(Ala) + 14 tRNA(Arg) + 12 tRNA(Asn) + 10 tRNA(Gln) + 17 tRNA(Gly) + 8 tRNA(His) + 13 tRNA(Ile) + 37 tRNA(Leu) + 15 tRNA(Lys) + 5 tRNA(Met) + 12 tRNA(Phe) + 9 tRNA(Pro) + 14 tRNA(Ser) + 13 tRNA(Thr) + 3 tRNA(Trp) + 14 tRNA(Val) + 18 tRNA(Asp) + 17 tRNA (Glu) + PAS_chr4_0922_peptide | cytoplasm | - | - | -
r_PAS_chr4_0925_peptide_translation | 550 H2O + 275 ATP + 275 GTP + 5 L-Tyrosyl-tRNA(Tyr) + 9 L-Alanyl-tRNA(Ala) + 3 L-Arginyl-tRNA(Arg) + 7 L-Asparaginyl-tRNA(Asn) + 2 L-Cysteinyl-tRNA(Cys) + 4 L-Glutaminyl-tRNA(Gln) + 8 Glycyl-tRNA(Gly) + 3 L-Histidyl-tRNA(His) + 12 L-Isoleucyl-tRNA(Ile) + 9 L-Leucyl-tRNA(Leu) + 8 L-Lysine-tRNA (Lys) + 4 L-Methionyl-tRNA (Met) + 2 L-Phenylalanyl-tRNA(Phe) + 6 L-Prolyl-tRNA(Pro) + 10 L-Seryl-tRNA(Ser) + 6 L-Threonyl-tRNA(Thr) + 9 L-Valyl-tRNA(Val) + 12 L-Aspartyl-tRNA(Asp) + 18 L-Glutamyl-tRNA(Glu) -> 550 H+ + 550 Phosphate + 275 ADP + 275 GDP + 5 tRNA(Tyr) + 9 tRNA(Ala) + 3 tRNA(Arg) + 7 tRNA(Asn) + 2 tRNA(Cys) + 4 tRNA(Gln) + 8 tRNA(Gly) + 3 tRNA(His) + 12 tRNA(Ile) + 9 tRNA(Leu) + 8 tRNA(Lys) + 4 tRNA(Met) + 2 tRNA(Phe) + 6 tRNA(Pro) + 10 tRNA(Ser) + 6 tRNA(Thr) + 9 tRNA(Val) + 12 tRNA(Asp) + 18 tRNA (Glu) + PAS_chr4_0925_peptide | cytoplasm | - | - | -
r_PAS_chr4_0940_peptide_translation | 1158 H2O + 579 ATP + 579 GTP + 8 L-Tyrosyl-tRNA(Tyr) + 14 L-Alanyl-tRNA(Ala) + 14 L-Arginyl-tRNA(Arg) + 10 L-Asparaginyl-tRNA(Asn) + 4 L-Cysteinyl-tRNA(Cys) + 10 L-Glutaminyl-tRNA(Gln) + 21 Glycyl-tRNA(Gly) + 2 L-Histidyl-tRNA(His) + 20 L-Isoleucyl-tRNA(Ile) + 28 L-Leucyl-tRNA(Leu) + 21 L-Lysine-tRNA (Lys) + 7 L-Methionyl-tRNA (Met) + 12 L-Phenylalanyl-tRNA(Phe) + 17 L-Prolyl-tRNA(Pro) + 20 L-Seryl-tRNA(Ser) + 16 L-Threonyl-tRNA(Thr) + 3 L-Tryptophanyl-tRNA(Trp) + 23 L-Valyl-tRNA(Val) + 12 L-Aspartyl-tRNA(Asp) + 27 L-Glutamyl-tRNA(Glu) -> 1158 H+ + 1158 Phosphate + 579 ADP + 579 GDP + 8 tRNA(Tyr) + 14 tRNA(Ala) + 14 tRNA(Arg) + 10 tRNA(Asn) + 4 tRNA(Cys) + 10 tRNA(Gln) + 21 tRNA(Gly) + 2 tRNA(His) + 20 tRNA(Ile) + 28 tRNA(Leu) + 21 tRNA(Lys) + 7 tRNA(Met) + 12 tRNA(Phe) + 17 tRNA(Pro) + 20 tRNA(Ser) + 16 tRNA(Thr) + 3 tRNA(Trp) + 23 tRNA(Val) + 12 tRNA(Asp) + 27 tRNA (Glu) + PAS_chr4_0940_peptide | cytoplasm | - | - | -
r_PAS_chr4_0953_peptide_translation | 506 H2O + 253 ATP + 253 GTP + 5 L-Tyrosyl-tRNA(Tyr) + 13 L-Alanyl-tRNA(Ala) + L-Arginyl-tRNA(Arg) + 5 L-Asparaginyl-tRNA(Asn) + 2 L-Cysteinyl-tRNA(Cys) + 2 L-Glutaminyl-tRNA(Gln) + 10 Glycyl-tRNA(Gly) + 4 L-Histidyl-tRNA(His) + 6 L-Isoleucyl-tRNA(Ile) + 11 L-Leucyl-tRNA(Leu) + 5 L-Lysine-tRNA (Lys) + 2 L-Methionyl-tRNA (Met) + 5 L-Phenylalanyl-tRNA(Phe) + 3 L-Prolyl-tRNA(Pro) + 10 L-Seryl-tRNA(Ser) + 4 L-Threonyl-tRNA(Thr) + L-Tryptophanyl-tRNA(Trp) + 12 L-Valyl-tRNA(Val) + 8 L-Aspartyl-tRNA(Asp) + 17 L-Glutamyl-tRNA(Glu) -> 506 H+ + 506 Phosphate + 253 ADP + 253 GDP + 5 tRNA(Tyr) + 13 tRNA(Ala) + tRNA(Arg) + 5 tRNA(Asn) + 2 tRNA(Cys) + 2 tRNA(Gln) + 10 tRNA(Gly) + 4 tRNA(His) + 6 tRNA(Ile) + 11 tRNA(Leu) + 5 tRNA(Lys) + 2 tRNA(Met) + 5 tRNA(Phe) + 3 tRNA(Pro) + 10 tRNA(Ser) + 4 tRNA(Thr) + tRNA(Trp) + 12 tRNA(Val) + 8 tRNA(Asp) + 17 tRNA (Glu) + PAS_chr4_0953_peptide | cytoplasm | - | - | -
r_PAS_chr4_0960_peptide_translation | 962 H2O + 481 ATP + 481 GTP + 5 L-Tyrosyl-tRNA(Tyr) + 14 L-Alanyl-tRNA(Ala) + 12 L-Arginyl-tRNA(Arg) + 15 L-Asparaginyl-tRNA(Asn) + L-Cysteinyl-tRNA(Cys) + 9 L-Glutaminyl-tRNA(Gln) + 10 Glycyl-tRNA(Gly) + L-Histidyl-tRNA(His) + 20 L-Isoleucyl-tRNA(Ile) + 29 L-Leucyl-tRNA(Leu) + 22 L-Lysine-tRNA (Lys) + 5 L-Methionyl-tRNA (Met) + 8 L-Phenylalanyl-tRNA(Phe) + 6 L-Prolyl-tRNA(Pro) + 17 L-Seryl-tRNA(Ser) + 8 L-Threonyl-tRNA(Thr) + 3 L-Tryptophanyl-tRNA(Trp) + 17 L-Valyl-tRNA(Val) + 18 L-Aspartyl-tRNA(Asp) + 20 L-Glutamyl-tRNA(Glu) -> 962 H+ + 962 Phosphate + 481 ADP + 481 GDP + 5 tRNA(Tyr) + 14 tRNA(Ala) + 12 tRNA(Arg) + 15 tRNA(Asn) + tRNA(Cys) + 9 tRNA(Gln) + 10 tRNA(Gly) + tRNA(His) + 20 tRNA(Ile) + 29 tRNA(Leu) + 22 tRNA(Lys) + 5 tRNA(Met) + 8 tRNA(Phe) + 6 tRNA(Pro) + 17 tRNA(Ser) + 8 tRNA(Thr) + 3 tRNA(Trp) + 17 tRNA(Val) + 18 tRNA(Asp) + 20 tRNA (Glu) + PAS_chr4_0960_peptide | cytoplasm | - | - | -
r_PAS_chr4_0968_peptide_translation | 1390 H2O + 695 ATP + 695 GTP + 8 L-Tyrosyl-tRNA(Tyr) + 13 L-Alanyl-tRNA(Ala) + 19 L-Arginyl-tRNA(Arg) + 30 L-Asparaginyl-tRNA(Asn) + 7 L-Cysteinyl-tRNA(Cys) + 13 L-Glutaminyl-tRNA(Gln) + 17 Glycyl-tRNA(Gly) + 11 L-Histidyl-tRNA(His) + 24 L-Isoleucyl-tRNA(Ile) + 46 L-Leucyl-tRNA(Leu) + 28 L-Lysine-tRNA (Lys) + 6 L-Methionyl-tRNA (Met) + 13 L-Phenylalanyl-tRNA(Phe) + 10 L-Prolyl-tRNA(Pro) + 18 L-Seryl-tRNA(Ser) + 16 L-Threonyl-tRNA(Thr) + 2 L-Tryptophanyl-tRNA(Trp) + 27 L-Valyl-tRNA(Val) + 16 L-Aspartyl-tRNA(Asp) + 23 L-Glutamyl-tRNA(Glu) -> 1390 H+ + 1390 Phosphate + 695 ADP + 695 GDP + 8 tRNA(Tyr) + 13 tRNA(Ala) + 19 tRNA(Arg) + 30 tRNA(Asn) + 7 tRNA(Cys) + 13 tRNA(Gln) + 17 tRNA(Gly) + 11 tRNA(His) + 24 tRNA(Ile) + 46 tRNA(Leu) + 28 tRNA(Lys) + 6 tRNA(Met) + 13 tRNA(Phe) + 10 tRNA(Pro) + 18 tRNA(Ser) + 16 tRNA(Thr) + 2 tRNA(Trp) + 27 tRNA(Val) + 16 tRNA(Asp) + 23 tRNA (Glu) + PAS_chr4_0968_peptide | cytoplasm | - | - | -
r_PAS_chr4_0974_peptide_translation | 1546 H2O + 773 ATP + 773 GTP + 12 L-Tyrosyl-tRNA(Tyr) + 37 L-Alanyl-tRNA(Ala) + 15 L-Arginyl-tRNA(Arg) + 16 L-Asparaginyl-tRNA(Asn) + L-Cysteinyl-tRNA(Cys) + 17 L-Glutaminyl-tRNA(Gln) + 25 Glycyl-tRNA(Gly) + 11 L-Histidyl-tRNA(His) + 21 L-Isoleucyl-tRNA(Ile) + 41 L-Leucyl-tRNA(Leu) + 28 L-Lysine-tRNA (Lys) + 5 L-Methionyl-tRNA (Met) + 13 L-Phenylalanyl-tRNA(Phe) + 21 L-Prolyl-tRNA(Pro) + 30 L-Seryl-tRNA(Ser) + 15 L-Threonyl-tRNA(Thr) + 7 L-Tryptophanyl-tRNA(Trp) + 28 L-Valyl-tRNA(Val) + 28 L-Aspartyl-tRNA(Asp) + 15 L-Glutamyl-tRNA(Glu) -> 1546 H+ + 1546 Phosphate + 773 ADP + 773 GDP + 12 tRNA(Tyr) + 37 tRNA(Ala) + 15 tRNA(Arg) + 16 tRNA(Asn) + tRNA(Cys) + 17 tRNA(Gln) + 25 tRNA(Gly) + 11 tRNA(His) + 21 tRNA(Ile) + 41 tRNA(Leu) + 28 tRNA(Lys) + 5 tRNA(Met) + 13 tRNA(Phe) + 21 tRNA(Pro) + 30 tRNA(Ser) + 15 tRNA(Thr) + 7 tRNA(Trp) + 28 tRNA(Val) + 28 tRNA(Asp) + 15 tRNA (Glu) + PAS_chr4_0974_peptide | cytoplasm | - | - | -
r_PAS_chr4_0988_peptide_translation | 1174 H2O + 587 ATP + 587 GTP + 13 L-Tyrosyl-tRNA(Tyr) + 30 L-Alanyl-tRNA(Ala) + 9 L-Arginyl-tRNA(Arg) + 23 L-Asparaginyl-tRNA(Asn) + 6 L-Cysteinyl-tRNA(Cys) + 7 L-Glutaminyl-tRNA(Gln) + 21 Glycyl-tRNA(Gly) + 3 L-Histidyl-tRNA(His) + 21 L-Isoleucyl-tRNA(Ile) + 19 L-Leucyl-tRNA(Leu) + 15 L-Lysine-tRNA (Lys) + 5 L-Methionyl-tRNA (Met) + 9 L-Phenylalanyl-tRNA(Phe) + 11 L-Prolyl-tRNA(Pro) + 29 L-Seryl-tRNA(Ser) + 14 L-Threonyl-tRNA(Thr) + 5 L-Tryptophanyl-tRNA(Trp) + 25 L-Valyl-tRNA(Val) + 14 L-Aspartyl-tRNA(Asp) + 14 L-Glutamyl-tRNA(Glu) -> 1174 H+ + 1174 Phosphate + 587 ADP + 587 GDP + 13 tRNA(Tyr) + 30 tRNA(Ala) + 9 tRNA(Arg) + 23 tRNA(Asn) + 6 tRNA(Cys) + 7 tRNA(Gln) + 21 tRNA(Gly) + 3 tRNA(His) + 21 tRNA(Ile) + 19 tRNA(Leu) + 15 tRNA(Lys) + 5 tRNA(Met) + 9 tRNA(Phe) + 11 tRNA(Pro) + 29 tRNA(Ser) + 14 tRNA(Thr) + 5 tRNA(Trp) + 25 tRNA(Val) + 14 tRNA(Asp) + 14 tRNA (Glu) + PAS_chr4_0988_peptide | cytoplasm | - | - | -
r_PAS_chr4_0990_peptide_translation | 1830 H2O + 915 ATP + 915 GTP + 13 L-Tyrosyl-tRNA(Tyr) + 24 L-Alanyl-tRNA(Ala) + 8 L-Arginyl-tRNA(Arg) + 36 L-Asparaginyl-tRNA(Asn) + L-Cysteinyl-tRNA(Cys) + 15 L-Glutaminyl-tRNA(Gln) + 9 Glycyl-tRNA(Gly) + 8 L-Histidyl-tRNA(His) + 26 L-Isoleucyl-tRNA(Ile) + 80 L-Leucyl-tRNA(Leu) + 43 L-Lysine-tRNA (Lys) + 3 L-Methionyl-tRNA (Met) + 15 L-Phenylalanyl-tRNA(Phe) + 12 L-Prolyl-tRNA(Pro) + 31 L-Seryl-tRNA(Ser) + 26 L-Threonyl-tRNA(Thr) + 8 L-Tryptophanyl-tRNA(Trp) + 37 L-Valyl-tRNA(Val) + 31 L-Aspartyl-tRNA(Asp) + 31 L-Glutamyl-tRNA(Glu) -> 1830 H+ + 1830 Phosphate + 915 ADP + 915 GDP + 13 tRNA(Tyr) + 24 tRNA(Ala) + 8 tRNA(Arg) + 36 tRNA(Asn) + tRNA(Cys) + 15 tRNA(Gln) + 9 tRNA(Gly) + 8 tRNA(His) + 26 tRNA(Ile) + 80 tRNA(Leu) + 43 tRNA(Lys) + 3 tRNA(Met) + 15 tRNA(Phe) + 12 tRNA(Pro) + 31 tRNA(Ser) + 26 tRNA(Thr) + 8 tRNA(Trp) + 37 tRNA(Val) + 31 tRNA(Asp) + 31 tRNA (Glu) + PAS_chr4_0990_peptide | cytoplasm | - | - | -
r_PAS_chr4_0994_peptide_translation | 2306 H2O + 1153 ATP + 1153 GTP + 18 L-Tyrosyl-tRNA(Tyr) + 30 L-Alanyl-tRNA(Ala) + 28 L-Arginyl-tRNA(Arg) + 21 L-Asparaginyl-tRNA(Asn) + 9 L-Cysteinyl-tRNA(Cys) + 19 L-Glutaminyl-tRNA(Gln) + 48 Glycyl-tRNA(Gly) + 20 L-Histidyl-tRNA(His) + 36 L-Isoleucyl-tRNA(Ile) + 60 L-Leucyl-tRNA(Leu) + 32 L-Lysine-tRNA (Lys) + 14 L-Methionyl-tRNA (Met) + 15 L-Phenylalanyl-tRNA(Phe) + 21 L-Prolyl-tRNA(Pro) + 47 L-Seryl-tRNA(Ser) + 28 L-Threonyl-tRNA(Thr) + 6 L-Tryptophanyl-tRNA(Trp) + 49 L-Valyl-tRNA(Val) + 33 L-Aspartyl-tRNA(Asp) + 42 L-Glutamyl-tRNA(Glu) -> 2306 H+ + 2306 Phosphate + 1153 ADP + 1153 GDP + 18 tRNA(Tyr) + 30 tRNA(Ala) + 28 tRNA(Arg) + 21 tRNA(Asn) + 9 tRNA(Cys) + 19 tRNA(Gln) + 48 tRNA(Gly) + 20 tRNA(His) + 36 tRNA(Ile) + 60 tRNA(Leu) + 32 tRNA(Lys) + 14 tRNA(Met) + 15 tRNA(Phe) + 21 tRNA(Pro) + 47 tRNA(Ser) + 28 tRNA(Thr) + 6 tRNA(Trp) + 49 tRNA(Val) + 33 tRNA(Asp) + 42 tRNA (Glu) + PAS_chr4_0994_peptide | cytoplasm | - | - | -
r_PAS_chr4_0996_peptide_translation | 722 H2O + 361 ATP + 361 GTP + 7 L-Tyrosyl-tRNA(Tyr) + 11 L-Alanyl-tRNA(Ala) + 6 L-Arginyl-tRNA(Arg) + 6 L-Asparaginyl-tRNA(Asn) + 2 L-Cysteinyl-tRNA(Cys) + 6 L-Glutaminyl-tRNA(Gln) + 14 Glycyl-tRNA(Gly) + 5 L-Histidyl-tRNA(His) + 15 L-Isoleucyl-tRNA(Ile) + 12 L-Leucyl-tRNA(Leu) + 14 L-Lysine-tRNA (Lys) + 4 L-Methionyl-tRNA (Met) + 9 L-Phenylalanyl-tRNA(Phe) + 12 L-Prolyl-tRNA(Pro) + 8 L-Seryl-tRNA(Ser) + 10 L-Threonyl-tRNA(Thr) + 2 L-Tryptophanyl-tRNA(Trp) + 13 L-Valyl-tRNA(Val) + 11 L-Aspartyl-tRNA(Asp) + 13 L-Glutamyl-tRNA(Glu) -> 722 H+ + 722 Phosphate + 361 ADP + 361 GDP + 7 tRNA(Tyr) + 11 tRNA(Ala) + 6 tRNA(Arg) + 6 tRNA(Asn) + 2 tRNA(Cys) + 6 tRNA(Gln) + 14 tRNA(Gly) + 5 tRNA(His) + 15 tRNA(Ile) + 12 tRNA(Leu) + 14 tRNA(Lys) + 4 tRNA(Met) + 9 tRNA(Phe) + 12 tRNA(Pro) + 8 tRNA(Ser) + 10 tRNA(Thr) + 2 tRNA(Trp) + 13 tRNA(Val) + 11 tRNA(Asp) + 13 tRNA (Glu) + PAS_chr4_0996_peptide | cytoplasm | - | - | -
sec_Sgt2_Get4_Get5_complex_formation | PAS_chr1-4_0113_folding + PAS_chr3_0280_folding + PAS_chr2-1_0076_folding -> sec_Sgt2_Get4_Get5_complex | cytoplasm | - | - | -
sec_Sec12p_Sar1p_Sec23p_Sec24p_Emp24p_Erp1p_Erp2p_Erv25p_Bos1p_Bet1p_complex_formation | PAS_chr4_0606_folding [endoplasmic reticulum membrane] + PAS_chr1-1_0180_folding [cytoplasm] + PAS_chr4_0600_folding [cytoplasm] + PAS_chr3_0614_folding [cytoplasm] + PAS_chr2-1_0633_folding [endoplasmic reticulum membrane] + PAS_chr2-1_0564_folding [endoplasmic reticulum membrane] + PAS_chr3_0685_folding [endoplasmic reticulum membrane] + PAS_chr3_1259_folding [endoplasmic reticulum membrane] + PAS_chr1-3_0161_folding [endoplasmic reticulum membrane] + PAS_chr2-2_0453_folding [Golgi membrane] -> sec_Sec12p_Sar1p_Sec23p_Sec24p_Emp24p_Erp1p_Erp2p_Erv25p_Bos1p_Bet1p_complex [endoplasmic reticulum membrane] | several | - | - | -
sec_Sec12p_Sar1p_Shl23p_Lst1p_Emp24p_Erp1p_Erp2p_Erv25p_Bos1p_Bet1p_complex_formation | PAS_chr4_0606_folding [endoplasmic reticulum membrane] + PAS_chr1-1_0180_folding [cytoplasm] + PAS_chr2-1_0633_folding [endoplasmic reticulum membrane] + PAS_chr2-1_0564_folding [endoplasmic reticulum membrane] + PAS_chr3_0685_folding [endoplasmic reticulum membrane] + PAS_chr3_1259_folding [endoplasmic reticulum membrane] + PAS_chr1-3_0161_folding [endoplasmic reticulum membrane] + PAS_chr2-2_0453_folding [Golgi membrane] + PAS_chr1-1_0048_folding [cytoplasm] + PAS_chr4_0484_folding [cytoplasm] -> sec_Sec12p_Sar1p_Shl23p_Lst1p_Emp24p_Erp1p_Erp2p_Erv25p_Bos1p_Bet1p_complex [endoplasmic reticulum membrane] | several | - | - | -
AT250_GQ_6805290 signal peptide recognition | AT250_GQ_6805290_peptide -> AT250_GQ_6805290_translocate_1 | cytoplasm | - | - | -
AT250_GQ_6805290 signal peptide recognition | AT250_GQ_6805290_translocate_1 -> AT250_GQ_6805290_translocate_2 | cytoplasm | - | - | -
Biding of AT250_GQ_6805290-SRPC-SRC to the translocator SEC61C SRCPC and SRC dissociation | 2 H2O + 2 GTP + AT250_GQ_6805290_translocate_2 -> H+ + 2 Phosphate + 2 GDP + AT250_GQ_6805290_translocate_3 | cytoplasm | - | - | -
Biding of AT250_GQ_6805290-SRPC-SRC to the translocator SEC61C alternative SRCPC and SRC dissociation | 2 H2O + 2 GTP + AT250_GQ_6805290_translocate_2 -> H+ + 2 Phosphate + 2 GDP + AT250_GQ_6805290_translocate_3 | cytoplasm | - | - | -
AT250_GQ_6805290_ERNG_NG_OSTC_complex ER N-glycosylation | 8 (Glc)3(GlcNAc)2(Man)9(PP-Dol)1 + AT250_GQ_6805290 -> 8 Dolichyl phosphate + AT250_GQ_6805290_G3M9 | endoplasmic reticulum | - | - | -
AT250_GQ_6805290_ERNG_FLI_NG_Cwh41p_complex ER Glycan trimming I | 8 H2O + AT250_GQ_6805290_G3M9 -> 8 D-Glucose + AT250_GQ_6805290_G2M9 | endoplasmic reticulum | - | - | -
AT250_GQ_6805290_ERNG_FLII_NG_Rot2p_complex ER Glycan trimming II | 8 H2O + AT250_GQ_6805290_G2M9 -> 8 D-Glucose + AT250_GQ_6805290_G1M9 | endoplasmic reticulum | - | - | -
AT250_GQ_6805290_ERNG_FLIII_NG_Rot2p_complex ER Glycan trimming III | 8 H2O + AT250_GQ_6805290_G1M9 -> 8 D-Glucose + AT250_GQ_6805290_M9 | endoplasmic reticulum | - | - | -
AT250_GQ_6805290_ERNG_FLIV_NG_Mns1p_complex ER demanosylation I | 8 H2O + AT250_GQ_6805290_M9 -> 8 D-Mannose + AT250_GQ_6805290_M8 | endoplasmic reticulum | - | - | -
AT250_GQ_6805290_M8_COPII_TransM_ERGL1B_sec_Sec12p_Sar1p_Sec23p_Sec24p_Bet1p_Bos1p_complex Pre budding complex forming for soluble proteins | H2O + GTP + AT250_GQ_6805290_M8 -> Phosphate + H+ + GDP + AT250_GQ_6805290_M8_COP_coated | endoplasmic reticulum | - | - | -
AT250_GQ_6805290_M8_COPII_TransM_ERGL1B_sec_Sec12p_Sar1p_Shl23p_Lst1p_Bet1p_Bos1p_complex Pre budding complex forming for soluble proteins | H2O + GTP + AT250_GQ_6805290_M8 -> Phosphate + H+ + GDP + AT250_GQ_6805290_M8_COP_coated | endoplasmic reticulum | - | - | -
AT250 GQ 6805290 M9 ERAD misfold sec Kar2p complex | 21 ATP + 21 H2O + AT250_GQ_6805290_M9 -> 21 ADP + 21 Phosphate + 21 H+ + AT250_GQ_6805290_M9_misf | endoplasmic reticulum | - | - | -
AT250 GQ 6805290 M9 ERAD2B | AT250_GQ_6805290_M9_misf -> AT250_GQ_6805290_M9_misf_G1 | endoplasmic reticulum | - | - | -
AT250_GQ_6805290_M9_ER demanosylation_s_ERAD3A_sec_Mns1p_complex | 8 H2O + AT250_GQ_6805290_M9_misf_G1 -> 8 D-Mannose + AT250_GQ_6805290_M9_misf_G2 | endoplasmic reticulum | - | - | -
AT250_GQ_6805290_M9_ERNG_FL_NG_Htm1p_Pdi1P complex ER demanosylation | 8 H2O + AT250_GQ_6805290_M9_misf_G2 -> 8 D-Mannose + AT250_GQ_6805290_M9_misf_G3 | endoplasmic reticulum | - | - | -
AT250 GQ 6805290 M9 GPImisfoldII | AT250_GQ_6805290_M9_misf_G3 -> AT250_GQ_6805290_M9_misf_G4 | endoplasmic reticulum | - | - | -
AT250 GQ 6805290 M9 sec Ubc6p Ubc7p Hrd1p Hrd3p Der1p complex | AT250_GQ_6805290_M9_misf_G4 -> AT250_GQ_6805290_M9_misf_G5 | endoplasmic reticulum | - | - | -
AT250 GQ 6805290 M9 ERADM2 sec Ubc6p Ubc7p Doa10p complex | AT250_GQ_6805290_M9_misf_G4 -> AT250_GQ_6805290_M9_misf_G5 | endoplasmic reticulum | - | - | -
AT250 GQ 6805290 M9 cycle accumulation | AT250_GQ_6805290_M9_misf -> AT250_GQ_6805290_M9_misf2 | endoplasmic reticulum | - | - | -
AT250 GQ 6805290 M9 cycle accumulation sec acc kar2p complex | 210 ATP + 210 H2O + AT250_GQ_6805290_M9_misf2 -> 210 ADP + 210 Phosphate + 210 H+ + AT250_GQ_6805290_M9_misfolding_acc | endoplasmic reticulum | - | - | -
PAS_FragB_0027_Post_translation_PSTA_sec_RAC_complex | PAS_FragB_0027_peptide -> PAS_FragB_0027_translocate_1 | cytoplasm | - | - | -
PAS_FragB_0027_Post_translation_PSTA_sec_Ssa1_Ydj1_Snl1_complex | H2O + ATP + PAS_FragB_0027_translocate_1 -> H+ + Phosphate + ADP + PAS_FragB_0027_translocate_2 | cytoplasm | - | - | -
PAS_FragB_0027_Post_translation_PSTA_sec_SEC61SEC63C_complex | PAS_FragB_0027_translocate_2 -> PAS_FragB_0027_translocate_3 | cytoplasm | - | - | -
PAS_FragB_0027_ERNG_NG_OSTC_complex ER N-glycosylation | (Glc)3(GlcNAc)2(Man)9(PP-Dol)1 + PAS_FragB_0027 -> Dolichyl phosphate + PAS_FragB_0027_G3M9 | endoplasmic reticulum | - | - | -
PAS_FragB_0027_ERNG_FLI_NG_Cwh41p_complex ER Glycan trimming I | H2O + PAS_FragB_0027_G3M9 -> D-Glucose + PAS_FragB_0027_G2M9 | endoplasmic reticulum | - | - | -
PAS_FragB_0027_ERNG_FLII_NG_Rot2p_complex ER Glycan trimming II | H2O + PAS_FragB_0027_G2M9 -> D-Glucose + PAS_FragB_0027_G1M9 | endoplasmic reticulum | - | - | -
PAS_FragB_0027_ERNG_FLIII_NG_Rot2p_complex ER Glycan trimming III | H2O + PAS_FragB_0027_G1M9 -> D-Glucose + PAS_FragB_0027_M9 | endoplasmic reticulum | - | - | -
PAS_FragB_0027_ERNG_FLIV_NG_Mns1p_complex ER demanosylation I | H2O + PAS_FragB_0027_M9 -> D-Mannose + PAS_FragB_0027_M8 | endoplasmic reticulum | - | - | -
PAS_FragB_0027_M8_s_COPII_normal_ERGL1A_sec_Sec12p_Sar1p_Sec23p_Sec24p_Erv29p_Bet1p_Bos1p_complex Pre budding complex forming for soluble proteins | H2O + GTP + PAS_FragB_0027_M8 -> Phosphate + H+ + GDP + PAS_FragB_0027_M8_COP_coated | endoplasmic reticulum | - | - | -
PAS_FragB_0027_M8_s_COPII_normal_ERGL1A_sec_Sec12p_Sar1p_Shl23p_Lst1p_Erv29p_Bet1p_Bos1p_complex Pre budding complex forming for soluble proteins | H2O + GTP + PAS_FragB_0027_M8 -> Phosphate + H+ + GDP + PAS_FragB_0027_M8_COP_coated | endoplasmic reticulum | - | - | -
PAS FragB 0027 M9 ERAD misfold sec Kar2p complex | 23 ATP + 23 H2O + PAS_FragB_0027_M9 -> 23 ADP + 23 Phosphate + 23 H+ + PAS_FragB_0027_M9_misf | endoplasmic reticulum | - | - | -
PAS FragB 0027 M9 ERAD2B | PAS_FragB_0027_M9_misf -> PAS_FragB_0027_M9_misf_G1 | endoplasmic reticulum | - | - | -
PAS_FragB_0027_M9_ER demanosylation_s_ERAD3A_sec_Mns1p_complex | H2O + PAS_FragB_0027_M9_misf_G1 -> D-Mannose + PAS_FragB_0027_M9_misf_G2 | endoplasmic reticulum | - | - | -
PAS_FragB_0027_M9_ERNG_FL_NG_Htm1p_Pdi1P complex ER demanosylation | H2O + PAS_FragB_0027_M9_misf_G2 -> D-Mannose + PAS_FragB_0027_M9_misf_G3 | endoplasmic reticulum | - | - | -
PAS FragB 0027 M9 GPImisfoldII | PAS_FragB_0027_M9_misf_G3 -> PAS_FragB_0027_M9_misf_G4 | endoplasmic reticulum | - | - | -
PAS_FragB_0027_M9_Survaliancecplx formation of misfoled protein_Yos9p_Hrd3p_Hrd1p_Usa1p_Der1p | PAS_FragB_0027_M9_misf_G4 -> PAS_FragB_0027_M9_misf_G5 | endoplasmic reticulum | - | - | -
PAS FragB 0027 M9 cycle accumulation | PAS_FragB_0027_M9_misf -> PAS_FragB_0027_M9_misf2 | endoplasmic reticulum | - | - | -
PAS FragB 0027 M9 cycle accumulation sec acc kar2p complex | 230 ATP + 230 H2O + PAS_FragB_0027_M9_misf2 -> 230 ADP + 230 Phosphate + 230 H+ + PAS_FragB_0027_M9_misfolding_acc | endoplasmic reticulum | - | - | -
PAS_FragB_0049 folding into c | PAS_FragB_0049_peptide -> PAS_FragB_0049_folding | cytoplasm | - | - | -
PAS_FragB_0049 Misfolding | PAS_FragB_0049_folding -> PAS_FragB_0049_misfolding | cytoplasm | - | - | -
PAS_FragB_0049 Misfolding | PAS_FragB_0049_misfolding -> PAS_FragB_0049_subunit | cytoplasm | - | - | -
r_PAS_FragB_0049_subunit_degradation | 971 H2O + 971 ATP + PAS_FragB_0049_subunit -> 971 H+ + 971 Phosphate + 50 L-Glutamine + 50 L-Glutamate + 971 ADP + 12 L-Methionine + 82 L-Serine + 41 L-Alanine + 47 L-Aspartate + 25 Glycine + 35 L-Asparagine + 33 L-Arginine + 4 L-Tryptophan + 17 L-Phenylalanine + 39 L-Lysine + 35 L-Tyrosine + 37 L-Threonine + 9 L-Cysteine + 51 L-Leucine + 25 L-Histidine + 39 L-Valine + 76 L-Proline + 41 L-Isoleucine | cytoplasm | - | - | -
PAS_FragB_0071_Post_translation_PSTA_sec_RAC_complex | PAS_FragB_0071_peptide -> PAS_FragB_0071_translocate_1 | cytoplasm | - | - | -
PAS_FragB_0071_Post_translation_PSTA_sec_Ssa1_Ydj1_Snl1_complex | H2O + ATP + PAS_FragB_0071_translocate_1 -> H+ + Phosphate + ADP + PAS_FragB_0071_translocate_2 | cytoplasm | - | - | -
PAS_FragB_0071_Post_translation_PSTA_sec_SEC61SEC63C_complex | PAS_FragB_0071_translocate_2 -> PAS_FragB_0071_translocate_3 | cytoplasm | - | - | -
PAS_chr1-1_0011_Post_translation_PSTA_sec_RAC_complex | PAS_chr1-1_0011_peptide -> PAS_chr1-1_0011_translocate_1 | cytoplasm | - | - | -
PAS_chr1-1_0011_Post_translation_PSTA_sec_Ssa1_Ydj1_Snl1_complex | H2O + ATP + PAS_chr1-1_0011_translocate_1 -> H+ + Phosphate + ADP + PAS_chr1-1_0011_translocate_2 | cytoplasm | - | - | -
PAS_chr1-1_0011_Post_translation_PSTA_sec_SEC61SEC63C_complex | PAS_chr1-1_0011_translocate_2 -> PAS_chr1-1_0011_translocate_3 | cytoplasm | - | - | -
PAS_chr1-1_0023_Post_translation_PSTA_sec_RAC_complex | PAS_chr1-1_0023_peptide -> PAS_chr1-1_0023_translocate_1 | cytoplasm | - | - | -
PAS_chr1-1_0023_Post_translation_PSTA_sec_Ssa1_Ydj1_Snl1_complex | H2O + ATP + PAS_chr1-1_0023_translocate_1 -> H+ + Phosphate + ADP + PAS_chr1-1_0023_translocate_2 | cytoplasm | - | - | -
PAS_chr1-1_0023_Post_translation_PSTA_sec_SEC61SEC63C_complex | PAS_chr1-1_0023_translocate_2 -> PAS_chr1-1_0023_translocate_3 | cytoplasm | - | - | -
PAS_chr1-1_0035_Post_translation_PSTA_sec_RAC_complex | PAS_chr1-1_0035_peptide -> PAS_chr1-1_0035_translocate_1 | cytoplasm | - | - | -
PAS_chr1-1_0035_Post_translation_PSTA_sec_Ssa1_Ydj1_Snl1_complex | H2O + ATP + PAS_chr1-1_0035_translocate_1 -> H+ + Phosphate + ADP + PAS_chr1-1_0035_translocate_2 | cytoplasm | - | - | -